Organism: Rattus norvegicus
Category: Metabolic

Summary:
A triglyceride (TG, triacylglycerol, TAG, or triacylglyceride) is an ester derived from glycerol and three fatty acids. Triglycerides are the main constituents of body fat in humans and other animals, as well as vegetable fat. They are also present in the blood to enable the bidirectional transference of adipose fat and blood glucose from the liver, and are a major component of human skin oils (Wikipedia). De novo biosynthesis of triglycerides is also known as the phosphatidic acid pathway, and it is mainly associated with the liver and adipose tissue. All membrane-localized enzymes are coloured dark green in the image. First, dihydroxyacetone phosphate (or glycerone phosphate) from glycolysis is used by the cytosolic enzyme glycerol-3-phosphate dehydrogenase [NAD(+)] to synthesize sn-glycerol 3-phosphate. Second, the mitochondrial outer membrane enzyme glycerol-3-phosphate acyltransferase esterifies an acyl-group to the sn-1 position of sn-glycerol 3-phosphate to form 1-acyl-sn-glycerol 3-phosphate (lysophosphatidic acid or LPA). The next three steps are localized to the endoplasmic reticulum membrane. The enzyme 1-acyl-sn-glycerol-3-phosphate acyltransferase converts LPA into phosphatidic acid (1,2-diacyl-sn-glycerol 3-phosphate) by esterifying an acyl-group to the sn-2 position of the glycerol backbone. Next, magnesium-dependent phosphatidate phosphatase catalyzes the conversion of phosphatidic acid into diacylglycerol. Last, the enzyme diacylglycerol O-acyltransferase synthesizes triacylglycerol from diacylglycerol and a fatty acyl-CoA.

Proteins:
Glycerol-3-phosphate dehydrogenase [NAD(+)] (Gpd1l, D3ZAP9); Glycerol-3-phosphate acyltransferase 2, mitochondrial (Gpat2, D3ZI76); 1-acylglycerol-3-phosphate O-acyltransferase 1; Lipin 2; Diacylglycerol O-acyltransferase 1 (Dgat1, Q9ERM3)

Metabolites:
Coenzyme A; DG(8:0/i-13:0/0:0); Dihydroxyacetone phosphate; Glycerol 3-phosphate; Hydrogen Ion; Isotetradecanoyl-CoA; Isotridecanoyl-CoA; LPA(8:0/0:0); NAD; NADH; Octanoyl-CoA; PA(8:0/i-13:0); Phosphate; TG(8:0/i-13:0/i-14:0); Water

Steps:
1. NADH + Dihydroxyacetone phosphate + Hydrogen Ion => NAD + Glycerol 3-phosphate; enzyme: Glycerol-3-phosphate dehydrogenase [NAD(+)], cytoplasmic (Gpd1l)
2. Octanoyl-CoA + Glycerol 3-phosphate => Coenzyme A + LPA(8:0/0:0); enzyme: Glycerol-3-phosphate acyltransferase 2, mitochondrial (Gpat2)
3. Transport: LPA(8:0/0:0) [Mitochondrial Outer Membrane] => LPA(8:0/0:0) [Endoplasmic Reticulum Membrane]
4. LPA(8:0/0:0) + Isotridecanoyl-CoA => Coenzyme A + PA(8:0/i-13:0); enzyme: 1-acylglycerol-3-phosphate O-acyltransferase 1
5. Water + PA(8:0/i-13:0) => DG(8:0/i-13:0/0:0) + Phosphate; enzyme: Lipin 2
6. DG(8:0/i-13:0/0:0) + Isotetradecanoyl-CoA => Coenzyme A + TG(8:0/i-13:0/i-14:0); enzyme: Diacylglycerol O-acyltransferase (Dgat1)

Linked pathways:
Glycolysis via Dihydroxyacetone phosphate

Pathway: De Novo Triacylglycerol Biosynthesis TG(8:0/i-13:0/i-14:0) (SMP0106595, PW107636)